A KEGG organism pathway
Organism: Borrelia sp. HM (Prokaryotes > Bacteria > Spirochaetota > Borrelia)
Derived from the reference map by orthology, which does not show that the pathway is active here.

Reaction sequence 1 (genes listed for only part of it)
(1) alpha-D-Glucose => alpha-D-Glucose 6-phosphate. Reaction R01786 or R02189. No gene is listed for this step.
(2) alpha-D-Glucose 6-phosphate => D-Glucose 1-phosphate. D-Glucose 1-phosphate <=> alpha-D-Glucose 6-phosphate (R00959, EC 5.4.2.2). Catalysed by phosphoglucomutase: BKFM_00012.
(3) D-Glucose 1-phosphate => UDP-glucose. UTP + D-Glucose 1-phosphate <=> Diphosphate + UDP-glucose (R00289, EC 2.7.7.9). Catalysed by UTP--glucose-1-phosphate uridylyltransferase: gtaB (BKFM_00206).

Reaction sequence 2 (genes listed for only part of it)
(1) D-Fructose 6-phosphate <=> D-Mannose 6-phosphate. D-Mannose 6-phosphate <=> D-Fructose 6-phosphate (R00772, EC 5.3.1.8). Catalysed by mannose-6-phosphate isomerase: manA (BKFM_00403).
(2) D-Mannose 6-phosphate <=> D-Mannose 1-phosphate (R01818, EC 5.4.2.8). Catalysed by phosphomannomutase: manB (BKFM_00840).
(3) D-Mannose 1-phosphate => GDP-mannose. Reaction R00885. No gene is listed for this step.

Further reactions
- UDP-N-acetyl-alpha-D-glucosamine => UDP-N-acetyl-3-(1-carboxyvinyl)-D-glucosamine. Phosphoenolpyruvate + UDP-N-acetyl-alpha-D-glucosamine <=> UDP-N-acetyl-3-(1-carboxyvinyl)-D-glucosamine + Orthophosphate (R00660, EC 2.5.1.7). Catalysed by UDP-N-acetylglucosamine 1-carboxyvinyltransferase: murA (BKFM_00475).
- UDP-N-acetyl-3-(1-carboxyvinyl)-D-glucosamine => UDP-N-acetylmuramate. UDP-N-acetylmuramate + NAD+ <=> UDP-N-acetyl-3-(1-carboxyvinyl)-D-glucosamine + NADH + H+ (R03191, EC 1.3.1.98). Catalysed by UDP-N-acetylmuramate dehydrogenase: murB (BKFM_00593).
- UDP-N-acetyl-3-(1-carboxyvinyl)-D-glucosamine => UDP-N-acetylmuramate. UDP-N-acetylmuramate + NADP+ <=> UDP-N-acetyl-3-(1-carboxyvinyl)-D-glucosamine + NADPH + H+ (R03192, EC 1.3.1.98). Catalysed by UDP-N-acetylmuramate dehydrogenase: murB.
- UDP-glucuronate <=> UDP-D-galacturonate (R01385, EC 5.1.3.6). Catalysed by UDP-glucuronate 4-epimerase: wbgU (BKFM_00442).
- alpha-D-Glucose 6-phosphate <=> D-Fructose 6-phosphate (R13199, EC 5.3.1.9). Catalysed by glucose-6-phosphate isomerase: pgi (BKFM_00731).

This pathway is Biosynthesis of nucleotide sugars - Borrelia sp. HM.
KEGG pathway boq01250
Class: Pathway map
